Glycerophospholipid metabolism in Pseudomonas putida KT2440
Subsystem of iFLAV (SBGlab/iFLAV), a genome-scale metabolic model of Pseudomonas putida KT2440. It holds 144 reactions and 22 genes.
The model file names no subsystems; reactions are grouped by the subsystem or pathway that their identifiers have in BiGG, VMH, KEGG or MetaCyc, so a group may be only a fragment of its pathway.

1. 2 acyl acyl carrier protein glycerophospho glycerol acyltransferase n C160
   2 Acyl sn glycero 3 phosphoglycerol n C160 + Palmitoyl ACP n C160ACP → acyl carrier protein + Phosphatidylglycerol dihexadecanoyl n C160  (cytosol)
   Genes: PP_1700

2. 2 acyl acyl carrier protein glycerophospho glycerol acyltransferase n C160
   2 Acyl sn glycero 3 phosphoglycerol n C161 + cis hexadec 9 enoyl acyl carrier protein n C161 → acyl carrier protein + Phosphatidylglycerol dihexadec 9 enoyl n C161  (cytosol)
   Genes: PP_1700

3. cyclopropane fatty acid synthase Phosphatidylglycerol n C160, EC 2.1.1.79
   2 S Adenosyl L methionine + Phosphatidylglycerol dihexadec 9 enoyl n C161 → 2 S Adenosyl L homocysteine + cyclopropane phosphatidylglycerol dihexadec 9 10 cyclo anoyl n C160 cyclo + 2 H  (cytosol)
   Genes: PP_2734

4. 2 acyl acyl carrier protein glycerophospho glycerol acyltransferase n C160
   2 Acyl sn glycero 3 phosphoglycerol n C180 + Octadecanoyl ACP n C180ACP → acyl carrier protein + Phosphatidylglycerol dioctadecanoyl n C180  (cytosol)
   Genes: PP_1700

5. 2 acyl acyl carrier protein glycerophospho glycerol acyltransferase n C160
   2 Acyl sn glycero 3 phosphoglycerol n C181 + cis octadec 11 enoyl acyl carrier protein n C181 → acyl carrier protein + Phosphatidylglycerol dioctadec 11 enoyl n C181  (cytosol)
   Genes: PP_1700

6. cyclopropane fatty acid synthase Phosphatidylglycerol n C180, EC 2.1.1.79
   2 S Adenosyl L methionine + Phosphatidylglycerol dioctadec 11 enoyl n C181 → 2 S Adenosyl L homocysteine + cyclopropane phosphatidylglycerol dioctadec 11 12 cyclo anoyl n C180 cyclo + 2 H  (cytosol)
   Genes: PP_2734

7. 2 acyl acyl carrier protein glycerophospho glycerol acyltransferase n C160
   2 Acyl sn glycero 3 phosphoethanolamine n C160 + Palmitoyl ACP n C160ACP → acyl carrier protein + phosphatidylethanolamine dihexadecanoyl n C160  (cytosol)
   Genes: PP_1700

8. 2 acyl acyl carrier protein glycerophospho glycerol acyltransferase n C160
   2 Acyl sn glycero 3 phosphoethanolamine n C161 + cis hexadec 9 enoyl acyl carrier protein n C161 → acyl carrier protein + phosphatidylethanolamine dihexadec 9enoyl n C161  (cytosol)
   Genes: PP_1700

9. cyclopropane fatty acid synthase Phosphatidylethanolamine n C160, EC 2.1.1.79
   2 S Adenosyl L methionine + phosphatidylethanolamine dihexadec 9enoyl n C161 → 2 S Adenosyl L homocysteine + cyclopropane phosphatidylethanolamine dihexadec 9 10 cyclo anoyl n C160 cyclo + 2 H  (cytosol)
   Genes: PP_2734

10. 2 acyl acyl carrier protein glycerophospho glycerol acyltransferase n C160
   2 Acyl sn glycero 3 phosphoethanolamine n C180 + Octadecanoyl ACP n C180ACP → acyl carrier protein + phosphatidylethanolamine dioctadecanoyl n C180  (cytosol)
   Genes: PP_1700

11. 2 acyl acyl carrier protein glycerophospho glycerol acyltransferase n C160
   2 Acyl sn glycero 3 phosphoethanolamine n C181 + cis octadec 11 enoyl acyl carrier protein n C181 → acyl carrier protein + phosphatidylethanolamine dioctadec 11 enoyl n C181  (cytosol)
   Genes: PP_1700

12. cyclopropane fatty acid synthase Phosphatidylethanolamine n C180, EC 2.1.1.79
   2 S Adenosyl L methionine + phosphatidylethanolamine dioctadec 11 enoyl n C181 → 2 S Adenosyl L homocysteine + cyclopropane phosphatidylethanolamine dioctadec 11 12 cyclo anoyl n C180 cyclo + 2 H  (cytosol)
   Genes: PP_2734

13. acyl acyl carrier protein phosphate acyltransferase C120
   Dodecanoyl ACP n C120ACP + H + Phosphate → acyl carrier protein + Dodecanoly phosphate n C120  (cytosol)
   Genes: PP_1915 and PP_1912

14. acyl phosphateglycerol 3 phosphate acyltransferase C120
   Dodecanoly phosphate n C120 + Glycerol 3 phosphate → 1 dodecanoyl sn glycerol 3 phosphate + H + Phosphate  (cytosol)
   Genes: PP_0391

15. 1 tetradecanoyl sn glycerol 3 phosphate O acyltransferase n C120, EC 2.3.1.51
   1 dodecanoyl sn glycerol 3 phosphate + Dodecanoyl ACP n C120ACP → acyl carrier protein + 1 2 didodecanoyl sn glycerol 3 phosphate  (cytosol)
   Genes: PP_1844 or PP_0058

16. CDP diacylglycerol synthetase n C120, EC 2.7.7.41
   CTP + H + 1 2 didodecanoyl sn glycerol 3 phosphate → CDP 1 2 didodecanoylglycerol + Diphosphate  (cytosol)
   Genes: PP_1596

17. Phosphatidylglycerol synthase n C120, EC 2.7.8.5
   CDP 1 2 didodecanoylglycerol + Glycerol 3 phosphate → CMP + H + Phosphatidylglycerophosphate didodecanoyl n C120  (cytosol)
   Genes: PP_4097

18. phosphatidylglycerol phosphate phosphatase n C140, EC 3.1.3.27
   H2O + Phosphatidylglycerophosphate didodecanoyl n C120 → Phosphatidylglycerol didodecanoyl n C120 + Phosphate  (cytosol)
   Genes: PP_0520

19. Phosphatidylserine syntase n C120, EC 2.7.8.8
   CDP 1 2 didodecanoylglycerol + L_Serine → CMP + H + phosphatidylserine didodecanoyl n C120  (cytosol)
   Genes: PP_4677 or PP_3664

20. Phosphatidylserine decarboxylase n C120, EC 4.1.1.65
   H + phosphatidylserine didodecanoyl n C120 → CO2 + phosphatidylethanolamine didodecanoyl n C120  (cytosol)
   Genes: PP_4908

21. Phosphatidate phosphatase n C120
   H2O + 1 2 didodecanoyl sn glycerol 3 phosphate → 1 2 Diacyl sn glycerol didodecanoyl n C120 + Phosphate  (cytosol)

22. diacylglycerol kinase n C120
   1 2 Diacyl sn glycerol didodecanoyl n C120 + ATP → ADP + H + 1 2 didodecanoyl sn glycerol 3 phosphate  (cytosol)
   Genes: PP_1636 or PP_2973

23. acyl acyl carrier protein phosphate acyltransferase C140
   H + Myristoyl ACP n C140ACP + Phosphate → acyl carrier protein + Tetradecanoyl phosphate n C140  (cytosol)
   Genes: PP_1915 and PP_1912

24. acyl phosphateglycerol 3 phosphate acyltransferase C140
   Glycerol 3 phosphate + Tetradecanoyl phosphate n C140 → 1 tetradecanoyl sn glycerol 3 phosphate + H + Phosphate  (cytosol)
   Genes: PP_0391

25. 1 tetradecanoyl sn glycerol 3 phosphate O acyltransferase n C140, EC 2.3.1.51
   1 tetradecanoyl sn glycerol 3 phosphate + Myristoyl ACP n C140ACP → acyl carrier protein + 1 2 ditetradecanoyl sn glycerol 3 phosphate  (cytosol)
   Genes: PP_1844 or PP_0058

26. CDP diacylglycerol synthetase n C140, EC 2.7.7.41
   CTP + H + 1 2 ditetradecanoyl sn glycerol 3 phosphate → CDP 1 2 ditetradecanoylglycerol + Diphosphate  (cytosol)
   Genes: PP_1596

27. Phosphatidylglycerol synthase n C140
   CDP 1 2 ditetradecanoylglycerol + Glycerol 3 phosphate → CMP + H + Phosphatidylglycerophosphate ditetradecanoyl n C140  (cytosol)
   Genes: PP_4097

28. phosphatidylglycerol phosphate phosphatase n C140
   H2O + Phosphatidylglycerophosphate ditetradecanoyl n C140 → Phosphatidylglycerol ditetradecanoyl n C140 + Phosphate  (cytosol)
   Genes: PP_0520

29. Phosphatidylserine syntase n C140
   CDP 1 2 ditetradecanoylglycerol + L_Serine → CMP + H + phosphatidylserine ditetradecanoyl n C140  (cytosol)
   Genes: PP_3664 or PP_4677

30. Phosphatidylserine decarboxylase n C140
   H + phosphatidylserine ditetradecanoyl n C140 → CO2 + phosphatidylethanolamine ditetradecanoyl n C140  (cytosol)
   Genes: PP_4908

31. Phosphatidate phosphatase n C140
   H2O + 1 2 ditetradecanoyl sn glycerol 3 phosphate → 1 2 Diacyl sn glycerol ditetradecanoyl n C140 + Phosphate  (cytosol)

32. diacylglycerol kinase n C140
   1 2 Diacyl sn glycerol ditetradecanoyl n C140 + ATP → ADP + H + 1 2 ditetradecanoyl sn glycerol 3 phosphate  (cytosol)
   Genes: PP_1636 or PP_2973

33. acyl acyl carrier protein phosphate acyltransferase C141
   H + Phosphate + cis tetradec 7 enoyl acyl carrier protein n C141 → acyl carrier protein + Tetradecanoyl phosphate n C141  (cytosol)
   Genes: PP_1915 and PP_1912

34. acyl phosphateglycerol 3 phosphate acyltransferase C141
   Glycerol 3 phosphate + Tetradecanoyl phosphate n C141 → 1 tetradec 7 enoyl sn glycerol 3 phosphate + H + Phosphate  (cytosol)
   Genes: PP_0391

35. 1 tetradec 7 enoyl sn glycerol 3 phosphate O acyltransferase n C141, EC 2.3.1.51
   1 tetradec 7 enoyl sn glycerol 3 phosphate + cis tetradec 7 enoyl acyl carrier protein n C141 → acyl carrier protein + 1 2 ditetradec 7 enoyl sn glycerol 3 phosphate  (cytosol)
   Genes: PP_0058 or PP_1844

36. CDP diacylglycerol synthetase n C141, EC 2.7.7.41
   CTP + H + 1 2 ditetradec 7 enoyl sn glycerol 3 phosphate → CDP 1 2 ditetradec 7 enoylglycerol + Diphosphate  (cytosol)
   Genes: PP_1596

37. Phosphatidylglycerol synthase n C141
   CDP 1 2 ditetradec 7 enoylglycerol + Glycerol 3 phosphate → CMP + H + Phosphatidylglycerophosphate ditetradec 7 enoyl n C141  (cytosol)
   Genes: PP_4097

38. phosphatidylglycerol phosphate phosphatase n C141
   H2O + Phosphatidylglycerophosphate ditetradec 7 enoyl n C141 → Phosphatidylglycerol ditetradec 7 enoyl n C141 + Phosphate  (cytosol)
   Genes: PP_0520

39. Phosphatidylserine syntase n C141
   CDP 1 2 ditetradec 7 enoylglycerol + L_Serine → CMP + H + phosphatidylserine ditetradec 7 enoyl n C141  (cytosol)
   Genes: PP_3664 or PP_4677

40. Phosphatidylserine decarboxylase n C141
   H + phosphatidylserine ditetradec 7 enoyl n C141 → CO2 + phosphatidylethanolamine ditetradec 7 enoyl n C141  (cytosol)
   Genes: PP_4908

41. Phosphatidate phosphatase n C141
   H2O + 1 2 ditetradec 7 enoyl sn glycerol 3 phosphate → 1 2 Diacyl sn glycerol ditetradec 7 enoyl n C141 + Phosphate  (cytosol)

42. diacylglycerol kinase n C141
   1 2 Diacyl sn glycerol ditetradec 7 enoyl n C141 + ATP → ADP + H + 1 2 ditetradec 7 enoyl sn glycerol 3 phosphate  (cytosol)
   Genes: PP_2973 or PP_1636

43. acyl acyl carrier protein phosphate acyltransferase C160
   H + Palmitoyl ACP n C160ACP + Phosphate → acyl carrier protein + Hexadecanoyl phosphate n C160  (cytosol)
   Genes: PP_1915 and PP_1912

44. acyl phosphateglycerol 3 phosphate acyltransferase C160
   Glycerol 3 phosphate + Hexadecanoyl phosphate n C160 → 1 hexadecanoyl sn glycerol 3 phosphate + H + Phosphate  (cytosol)
   Genes: PP_0391

45. 1 hexadecanoyl sn glycerol 3 phosphate O acyltransferase n C160, EC 2.3.1.51
   1 hexadecanoyl sn glycerol 3 phosphate + Palmitoyl ACP n C160ACP → acyl carrier protein + 1 2 dihexadecanoyl sn glycerol 3 phosphate  (cytosol)
   Genes: PP_1844 or PP_0058

46. CDP diacylglycerol synthetase n C160, EC 2.7.7.41
   CTP + H + 1 2 dihexadecanoyl sn glycerol 3 phosphate → CDP 1 2 dihexadecanoylglycerol + Diphosphate  (cytosol)
   Genes: PP_1596

47. Phosphatidylglycerol synthase n C160, EC 2.7.8.5
   CDP 1 2 dihexadecanoylglycerol + Glycerol 3 phosphate → CMP + H + Phosphatidylglycerophosphate dihexadecanoyl n C160  (cytosol)
   Genes: PP_4097

48. phosphatidylglycerol phosphate phosphatase n C160, EC 3.1.3.27
   H2O + Phosphatidylglycerophosphate dihexadecanoyl n C160 → Phosphatidylglycerol dihexadecanoyl n C160 + Phosphate  (cytosol)
   Genes: PP_0520

49. Phosphatidylserine syntase n C160, EC 2.7.8.8
   CDP 1 2 dihexadecanoylglycerol + L_Serine → CMP + H + phosphatidylserine dihexadecanoyl n C160  (cytosol)
   Genes: PP_4677 or PP_3664

50. Phosphatidylserine decarboxylase n C160, EC 4.1.1.65
   H + phosphatidylserine dihexadecanoyl n C160 → CO2 + phosphatidylethanolamine dihexadecanoyl n C160  (cytosol)
   Genes: PP_4908

51. Phosphatidate phosphatase n C160, EC 3.1.3.4
   H2O + 1 2 dihexadecanoyl sn glycerol 3 phosphate → 1 2 Diacyl sn glycerol dihexadecanoyl n C160 + Phosphate  (cytosol)

52. diacylglycerol kinase n C160, EC 2.7.1.107
   1 2 Diacyl sn glycerol dihexadecanoyl n C160 + ATP → ADP + H + 1 2 dihexadecanoyl sn glycerol 3 phosphate  (cytosol)
   Genes: PP_1636 or PP_2973

53. acyl acyl carrier protein phosphate acyltransferase C161
   H + cis hexadec 9 enoyl acyl carrier protein n C161 + Phosphate → acyl carrier protein + Hexadecanoyl phosphate n C161  (cytosol)
   Genes: PP_1915 and PP_1912

54. acyl phosphateglycerol 3 phosphate acyltransferase C161
   Glycerol 3 phosphate + Hexadecanoyl phosphate n C161 → 1 hexadec 9 enoyl sn glycerol 3 phosphate + H + Phosphate  (cytosol)
   Genes: PP_0391

55. 1 hexadec 7 enoyl sn glycerol 3 phosphate O acyltransferase n C161, EC 2.3.1.51
   1 hexadec 9 enoyl sn glycerol 3 phosphate + cis hexadec 9 enoyl acyl carrier protein n C161 → acyl carrier protein + 1 2 dihexadec 9 enoyl sn glycerol 3 phosphate  (cytosol)
   Genes: PP_1844 or PP_0058

56. CDP diacylglycerol synthetase n C161, EC 2.7.7.41
   CTP + H + 1 2 dihexadec 9 enoyl sn glycerol 3 phosphate → CDP 1 2 dihexadec 9 enoylglycerol + Diphosphate  (cytosol)
   Genes: PP_1596

57. Phosphatidylglycerol synthase n C161, EC 2.7.8.5
   CDP 1 2 dihexadec 9 enoylglycerol + Glycerol 3 phosphate → CMP + H + Phosphatidylglycerophosphate dihexadec 9 enoyl n C161  (cytosol)
   Genes: PP_4097

58. phosphatidylglycerol phosphate phosphatase n C161, EC 3.1.3.27
   H2O + Phosphatidylglycerophosphate dihexadec 9 enoyl n C161 → Phosphatidylglycerol dihexadec 9 enoyl n C161 + Phosphate  (cytosol)
   Genes: PP_0520

59. Phosphatidylserine syntase n C161, EC 2.7.8.8
   CDP 1 2 dihexadec 9 enoylglycerol + L_Serine → CMP + H + phosphatidylserine dihexadec 9 enoyl n C161  (cytosol)
   Genes: PP_4677 or PP_3664

60. Phosphatidylserine decarboxylase n C161, EC 4.1.1.65
   H + phosphatidylserine dihexadec 9 enoyl n C161 → CO2 + phosphatidylethanolamine dihexadec 9enoyl n C161  (cytosol)
   Genes: PP_4908

61. Phosphatidate phosphatase n C161
   H2O + 1 2 dihexadec 9 enoyl sn glycerol 3 phosphate → 1 2 Diacyl sn glycerol dihexadec 9 enoyl n C161 + Phosphate  (cytosol)

62. diacylglycerol kinase n C161
   1 2 Diacyl sn glycerol dihexadec 9 enoyl n C161 + ATP → ADP + H + 1 2 dihexadec 9 enoyl sn glycerol 3 phosphate  (cytosol)
   Genes: PP_1636 or PP_2973

63. acyl acyl carrier protein phosphate acyltransferase C180
   H + Octadecanoyl ACP n C180ACP + Phosphate → acyl carrier protein + Octadecanoyl phosphate n C180  (cytosol)
   Genes: PP_1915 and PP_1912

64. acyl phosphateglycerol 3 phosphate acyltransferase C180
   Glycerol 3 phosphate + Octadecanoyl phosphate n C180 → 1 octadecanoyl sn glycerol 3 phosphate + H + Phosphate  (cytosol)
   Genes: PP_0391

65. 1 octadecanoyl sn glycerol 3 phosphate O acyltransferase n C180, EC 2.3.1.51
   1 octadecanoyl sn glycerol 3 phosphate + Octadecanoyl ACP n C180ACP → acyl carrier protein + 1 2 dioctadecanoyl sn glycerol 3 phosphate  (cytosol)
   Genes: PP_1844 or PP_0058

66. CDP diacylglycerol synthetase n C180, EC 2.7.7.41
   CTP + H + 1 2 dioctadecanoyl sn glycerol 3 phosphate → CDP 1 2 dioctadecanoylglycerol + Diphosphate  (cytosol)
   Genes: PP_1596

67. Phosphatidylglycerol synthase n C180, EC 2.7.8.5
   CDP 1 2 dioctadecanoylglycerol + Glycerol 3 phosphate → CMP + H + Phosphatidylglycerophosphate dioctadecanoyl n C180  (cytosol)
   Genes: PP_4097

68. phosphatidylglycerol phosphate phosphatase n C180, EC 3.1.3.27
   H2O + Phosphatidylglycerophosphate dioctadecanoyl n C180 → Phosphatidylglycerol dioctadecanoyl n C180 + Phosphate  (cytosol)
   Genes: PP_0520

69. Phosphatidylserine syntase n C180, EC 2.7.8.8
   CDP 1 2 dioctadecanoylglycerol + L_Serine → CMP + H + phosphatidylserine dioctadecanoyl n C180  (cytosol)
   Genes: PP_3664 or PP_4677

70. Phosphatidylserine decarboxylase n C180, EC 4.1.1.65
   H + phosphatidylserine dioctadecanoyl n C180 → CO2 + phosphatidylethanolamine dioctadecanoyl n C180  (cytosol)
   Genes: PP_4908

71. Phosphatidate phosphatase n C180
   H2O + 1 2 dioctadecanoyl sn glycerol 3 phosphate → 1 2 Diacyl sn glycerol dioctadecanoyl n C180 + Phosphate  (cytosol)

72. diacylglycerol kinase n C180
   1 2 Diacyl sn glycerol dioctadecanoyl n C180 + ATP → ADP + H + 1 2 dioctadecanoyl sn glycerol 3 phosphate  (cytosol)
   Genes: PP_1636 or PP_2973

73. acyl acyl carrier protein phosphate acyltransferase C181
   H + cis octadec 11 enoyl acyl carrier protein n C181 + Phosphate → acyl carrier protein + Octadecanoyl phosphate n C181  (cytosol)
   Genes: PP_1915 and PP_1912

74. acyl phosphateglycerol 3 phosphate acyltransferase C181
   Glycerol 3 phosphate + Octadecanoyl phosphate n C181 → 1 octadec 11 enoyl sn glycerol 3 phosphate + H + Phosphate  (cytosol)
   Genes: PP_0391

75. 1 octadec 7 enoyl sn glycerol 3 phosphate O acyltransferase n C181, EC 2.3.1.51
   1 octadec 11 enoyl sn glycerol 3 phosphate + cis octadec 11 enoyl acyl carrier protein n C181 → acyl carrier protein + 1 2 dioctadec 11 enoyl sn glycerol 3 phosphate  (cytosol)
   Genes: PP_1844 or PP_0058

76. CDP diacylglycerol synthetase n C181, EC 2.7.7.41
   CTP + H + 1 2 dioctadec 11 enoyl sn glycerol 3 phosphate → CDP 1 2 dioctadec 11 enoylglycerol + Diphosphate  (cytosol)
   Genes: PP_1596

77. Phosphatidylglycerol synthase n C181, EC 2.7.8.5
   CDP 1 2 dioctadec 11 enoylglycerol + Glycerol 3 phosphate → CMP + H + Phosphatidylglycerophosphate dioctadec 11 enoyl n C181  (cytosol)
   Genes: PP_4097

78. phosphatidylglycerol phosphate phosphatase n C181, EC 3.1.3.27
   H2O + Phosphatidylglycerophosphate dioctadec 11 enoyl n C181 → Phosphatidylglycerol dioctadec 11 enoyl n C181 + Phosphate  (cytosol)
   Genes: PP_0520

79. Phosphatidylserine syntase n C181, EC 2.7.8.8
   CDP 1 2 dioctadec 11 enoylglycerol + L_Serine → CMP + H + phosphatidylserine dioctadec 11 enoyl n C181  (cytosol)
   Genes: PP_4677 or PP_3664

80. Phosphatidylserine decarboxylase n C181, EC 4.1.1.65
   H + phosphatidylserine dioctadec 11 enoyl n C181 → CO2 + phosphatidylethanolamine dioctadec 11 enoyl n C181  (cytosol)
   Genes: PP_4908

81. Phosphatidate phosphatase n C181
   H2O + 1 2 dioctadec 11 enoyl sn glycerol 3 phosphate → 1 2 Diacyl sn glycerol dioctadec 11 enoyl n C181 + Phosphate  (cytosol)

82. diacylglycerol kinase n C181
   1 2 Diacyl sn glycerol dioctadec 11 enoyl n C181 + ATP → ADP + H + 1 2 dioctadec 11 enoyl sn glycerol 3 phosphate  (cytosol)
   Genes: PP_1636 or PP_2973

83. apolipoprotein N acyltransferase phosphatidylethanolamine periplasm
   applipoprotein + phosphatidylethanolamine dihexadecanoyl n C160 → 2 Acyl sn glycero 3 phosphoethanolamine n C160 + lipoprotein  (periplasm)
   Genes: PP_4790 and PP_5226

84. apolipoprotein N acyltransferase phosphatidylethanolamine periplasm
   applipoprotein + phosphatidylethanolamine dihexadec 9enoyl n C161 → 2 Acyl sn glycero 3 phosphoethanolamine n C161 + lipoprotein acylated c161  (periplasm)
   Genes: PP_4790 and PP_5226

85. apolipoprotein N acyltransferase phosphatidylethanolamine periplasm
   applipoprotein + phosphatidylethanolamine dioctadecanoyl n C180 → 2 Acyl sn glycero 3 phosphoethanolamine n C180 + lipoprotein acylated c180  (periplasm)
   Genes: PP_4790 and PP_5226

86. apolipoprotein N acyltransferase phosphatidylethanolamine periplasm
   applipoprotein + phosphatidylethanolamine dioctadec 11 enoyl n C181 → 2 Acyl sn glycero 3 phosphoethanolamine n C181 + lipoprotein acylated c181  (periplasm)
   Genes: PP_4790 and PP_5226

87. Glycerophosphodiester phosphodiesterase Glycerophosphoethanolamine, EC 3.1.4.2, 3.1.4.46
   sn Glycero 3 phosphoethanolamine + H2O → Ethanolamine + Glycerol 3 phosphate + H  (cytosol)
   Genes: PP_2152

88. glycerol 3 phosphate acyltransferase C120, EC 2.3.1.15
   Dodecanoyl ACP n C120ACP + Glycerol 3 phosphate → 1 dodecanoyl sn glycerol 3 phosphate + acyl carrier protein  (cytosol)
   Genes: PP_1520

89. glycerol 3 phosphate acyltransferase C140, EC 2.3.1.15
   Glycerol 3 phosphate + Myristoyl ACP n C140ACP → 1 tetradecanoyl sn glycerol 3 phosphate + acyl carrier protein  (cytosol)
   Genes: PP_1520

90. glycerol 3 phosphate acyltransferase C141, EC 2.3.1.15
   Glycerol 3 phosphate + cis tetradec 7 enoyl acyl carrier protein n C141 → 1 tetradec 7 enoyl sn glycerol 3 phosphate + acyl carrier protein  (cytosol)
   Genes: PP_1520

91. glycerol 3 phosphate acyltransferase C160, EC 2.3.1.15
   Glycerol 3 phosphate + Palmitoyl ACP n C160ACP → 1 hexadecanoyl sn glycerol 3 phosphate + acyl carrier protein  (cytosol)
   Genes: PP_1520

92. glycerol 3 phosphate acyltransferase C161, EC 2.3.1.15
   Glycerol 3 phosphate + cis hexadec 9 enoyl acyl carrier protein n C161 → 1 hexadec 9 enoyl sn glycerol 3 phosphate + acyl carrier protein  (cytosol)
   Genes: PP_1520

93. glycerol 3 phosphate acyltransferase C180, EC 2.3.1.15
   Glycerol 3 phosphate + Octadecanoyl ACP n C180ACP → 1 octadecanoyl sn glycerol 3 phosphate + acyl carrier protein  (cytosol)
   Genes: PP_1520

94. glycerol 3 phosphate acyltransferase C181, EC 2.3.1.15
   Glycerol 3 phosphate + cis octadec 11 enoyl acyl carrier protein n C181 → 1 octadec 11 enoyl sn glycerol 3 phosphate + acyl carrier protein  (cytosol)
   Genes: PP_1520

95. Glycerophosphodiester phosphodiesterase Glycerophosphoglycerol, EC 3.1.4.46
   Glycerophosphoglycerol + H2O → Glycerol 3 phosphate + Glycerol + H  (cytosol)
   Genes: PP_2152

96. phosphatidylglycerol phosphate phosphatase periplasm n C140, EC 3.1.3.27
   H2O + Phosphatidylglycerophosphate didodecanoyl n C120 → Phosphatidylglycerol didodecanoyl n C120 + Phosphate  (periplasm)
   Genes: PP_0520

97. cardiolipin synthase periplasmic n C120
   2 Phosphatidylglycerol didodecanoyl n C120 ⇌ cardiolipin tetradodecanoyl n C120 + Glycerol  (periplasm)
   Genes: PP_5364 or PP_3264

98. cardiolipin hydrolase periplasm n C120
   cardiolipin tetradodecanoyl n C120 + H2O → H + 1 2 didodecanoyl sn glycerol 3 phosphate + Phosphatidylglycerol didodecanoyl n C120  (periplasm)

99. cardiolipin synthase periplasmic n C140
   2 Phosphatidylglycerol ditetradecanoyl n C140 ⇌ cardiolipin tetratetradecanoyl n C140 + Glycerol  (periplasm)
   Genes: PP_3264 or PP_5364

100. cardiolipin hydrolase periplasm n C140
   cardiolipin tetratetradecanoyl n C140 + H2O → H + 1 2 ditetradecanoyl sn glycerol 3 phosphate + Phosphatidylglycerol ditetradecanoyl n C140  (periplasm)

101. cardiolipin synthase periplasmic n C141
   2 Phosphatidylglycerol ditetradec 7 enoyl n C141 ⇌ cardiolipin tetratetradec 7 enoyl n C141 + Glycerol  (periplasm)
   Genes: PP_5364 or PP_3264

102. cardiolipin hydrolase periplasm n C141
   cardiolipin tetratetradec 7 enoyl n C141 + H2O → H + 1 2 ditetradec 7 enoyl sn glycerol 3 phosphate + Phosphatidylglycerol ditetradec 7 enoyl n C141  (periplasm)

103. cardiolipin synthase periplasmic n C160
   2 Phosphatidylglycerol dihexadecanoyl n C160 ⇌ cardiolipin tetrahexadecanoyl n C160 + Glycerol  (periplasm)
   Genes: PP_5364 or PP_3264

104. cardiolipin hydrolase periplasm n C160
   cardiolipin tetrahexadecanoyl n C160 + H2O → H + 1 2 dihexadecanoyl sn glycerol 3 phosphate + Phosphatidylglycerol dihexadecanoyl n C160  (periplasm)

105. apolipoprotein N acyltransferase phosphatidylglycerol periplasm
   applipoprotein + Phosphatidylglycerol dihexadecanoyl n C160 → 2 Acyl sn glycero 3 phosphoglycerol n C160 + lipoprotein  (periplasm)
   Genes: PP_4790 and PP_5226

106. Phospholipase A1 phosphatidylglycerol n C160 periplasm
   H2O + Phosphatidylglycerol dihexadecanoyl n C160 → 2 Acyl sn glycero 3 phosphoglycerol n C160 + H + Hexadecanoate n C160  (periplasm)

107. Phospholipase A2 phosphatidylglycerol n C160 periplasm
   H2O + Phosphatidylglycerol dihexadecanoyl n C160 → 1 Acyl sn glycero 3 phosphoglycerol n C160 + H + Hexadecanoate n C160  (periplasm)

108. Lysophospholipase L1 2 acylglycerophosphoglycerol n C160 periplasm
   1 Acyl sn glycero 3 phosphoglycerol n C160 + H2O → Glycerophosphoglycerol + H + Hexadecanoate n C160  (periplasm)
   Genes: PP_2318

109. cardiolipin synthase periplasmic n C161
   2 Phosphatidylglycerol dihexadec 9 enoyl n C161 ⇌ cardiolipin tetrahexadec 9 enoyl n C161 + Glycerol  (periplasm)
   Genes: PP_5364 or PP_3264

110. cardiolipin hydrolase periplasm n C161
   cardiolipin tetrahexadec 9 enoyl n C161 + H2O → H + 1 2 dihexadec 9 enoyl sn glycerol 3 phosphate + Phosphatidylglycerol dihexadec 9 enoyl n C161  (periplasm)

111. apolipoprotein N acyltransferase phosphatidylglycerol periplasm
   applipoprotein + Phosphatidylglycerol dihexadec 9 enoyl n C161 → 2 Acyl sn glycero 3 phosphoglycerol n C161 + lipoprotein acylated c161  (periplasm)
   Genes: PP_4790 and PP_5226

112. Phospholipase A1 phosphatidylglycerol n C161 periplasm
   H2O + Phosphatidylglycerol dihexadec 9 enoyl n C161 → 2 Acyl sn glycero 3 phosphoglycerol n C161 + H + Hexadecenoate n C161  (periplasm)

113. Phospholipase A2 phosphatidylglycerol n C161 periplasm
   H2O + Phosphatidylglycerol dihexadec 9 enoyl n C161 → 1 Acyl sn glycero 3 phosphoglycerol n C161 + H + Hexadecenoate n C161  (periplasm)

114. Lysophospholipase L1 2 acylglycerophosphoglycerol n C161 periplasm
   1 Acyl sn glycero 3 phosphoglycerol n C161 + H2O → Glycerophosphoglycerol + H + Hexadecenoate n C161  (periplasm)
   Genes: PP_2318

115. cardiolipin synthase periplasmic n C180
   2 Phosphatidylglycerol dioctadecanoyl n C180 ⇌ cardiolipin tetraoctadecanoyl n C180 + Glycerol  (periplasm)
   Genes: PP_5364 or PP_3264

116. cardiolipin hydrolase periplasm n C180
   cardiolipin tetraoctadecanoyl n C180 + H2O → H + 1 2 dioctadecanoyl sn glycerol 3 phosphate + Phosphatidylglycerol dioctadecanoyl n C180  (periplasm)

117. apolipoprotein N acyltransferase phosphatidylglycerol periplasm
   applipoprotein + Phosphatidylglycerol dioctadecanoyl n C180 → 2 Acyl sn glycero 3 phosphoglycerol n C180 + lipoprotein acylated c180  (periplasm)
   Genes: PP_4790 and PP_5226

118. Phospholipase A1 phosphatidylglycerol n C180 periplasm
   H2O + Phosphatidylglycerol dioctadecanoyl n C180 → 2 Acyl sn glycero 3 phosphoglycerol n C180 + H + octadecanoate n C180  (periplasm)

119. Phospholipase A2 phosphatidylglycerol n C180 periplasm
   H2O + Phosphatidylglycerol dioctadecanoyl n C180 → 1 Acyl sn glycero 3 phosphoglycerol n C180 + H + octadecanoate n C180  (periplasm)

120. Lysophospholipase L1 2 acylglycerophosphoglycerol n C180 periplasm
   1 Acyl sn glycero 3 phosphoglycerol n C180 + H2O → Glycerophosphoglycerol + H + octadecanoate n C180  (periplasm)
   Genes: PP_2318

121. cardiolipin synthase periplasmic n C181
   2 Phosphatidylglycerol dioctadec 11 enoyl n C181 ⇌ cardiolipin tetraoctadec 11 enoyl n C181 + Glycerol  (periplasm)
   Genes: PP_5364 or PP_3264

122. cardiolipin hydrolase periplasm n C181
   cardiolipin tetraoctadec 11 enoyl n C181 + H2O → H + 1 2 dioctadec 11 enoyl sn glycerol 3 phosphate + Phosphatidylglycerol dioctadec 11 enoyl n C181  (periplasm)

123. apolipoprotein N acyltransferase phosphatidylglycerol periplasm
   applipoprotein + Phosphatidylglycerol dioctadec 11 enoyl n C181 → 2 Acyl sn glycero 3 phosphoglycerol n C181 + lipoprotein acylated c181  (periplasm)
   Genes: PP_4790 and PP_5226

124. Phospholipase A1 phosphatidylglycerol n C181 periplasm
   H2O + Phosphatidylglycerol dioctadec 11 enoyl n C181 → 2 Acyl sn glycero 3 phosphoglycerol n C181 + H + vaccenic_acid  (periplasm)

125. Phospholipase A2 phosphatidylglycerol n C181 periplasm
   H2O + Phosphatidylglycerol dioctadec 11 enoyl n C181 → 1 Acyl sn glycero 3 phosphoglycerol n C181 + H + vaccenic_acid  (periplasm)

126. Lysophospholipase L1 2 acylglycerophosphoglycerol n C181 periplasm
   1 Acyl sn glycero 3 phosphoglycerol n C181 + H2O → Glycerophosphoglycerol + H + vaccenic_acid  (periplasm)
   Genes: PP_2318

127. phosphatidylglycerol phosphate phosphatase periplasm n C140
   H2O + Phosphatidylglycerophosphate ditetradecanoyl n C140 → Phosphatidylglycerol ditetradecanoyl n C140 + Phosphate  (periplasm)
   Genes: PP_0520

128. phosphatidylglycerol phosphate phosphatase periplasm n C141
   H2O + Phosphatidylglycerophosphate ditetradec 7 enoyl n C141 → Phosphatidylglycerol ditetradec 7 enoyl n C141 + Phosphate  (periplasm)
   Genes: PP_0520

129. phosphatidylglycerol phosphate phosphatase periplasm n C160, EC 3.1.3.27
   H2O + Phosphatidylglycerophosphate dihexadecanoyl n C160 → Phosphatidylglycerol dihexadecanoyl n C160 + Phosphate  (periplasm)
   Genes: PP_0520

130. phosphatidylglycerol phosphate phosphatase periplasm n C161, EC 3.1.3.27
   H2O + Phosphatidylglycerophosphate dihexadec 9 enoyl n C161 → Phosphatidylglycerol dihexadec 9 enoyl n C161 + Phosphate  (periplasm)
   Genes: PP_0520

131. phosphatidylglycerol phosphate phosphatase periplasm n C180, EC 3.1.3.27
   H2O + Phosphatidylglycerophosphate dioctadecanoyl n C180 → Phosphatidylglycerol dioctadecanoyl n C180 + Phosphate  (periplasm)
   Genes: PP_0520

132. phosphatidylglycerol phosphate phosphatase periplasm n C181, EC 3.1.3.27
   H2O + Phosphatidylglycerophosphate dioctadec 11 enoyl n C181 → Phosphatidylglycerol dioctadec 11 enoyl n C181 + Phosphate  (periplasm)
   Genes: PP_0520

133. Phospholipase A1 phosphatidylethanolamine n C160 periplasm, EC 3.1.1.32
   H2O + phosphatidylethanolamine dihexadecanoyl n C160 → 2 Acyl sn glycero 3 phosphoethanolamine n C160 + H + Hexadecanoate n C160  (periplasm)

134. Phospholipase A1 phosphatidylethanolamine n C161 periplasm
   H2O + phosphatidylethanolamine dihexadec 9enoyl n C161 → 2 Acyl sn glycero 3 phosphoethanolamine n C161 + H + Hexadecenoate n C161  (periplasm)

135. Phospholipase A1 phosphatidylethanolamine n C180 periplasm, EC 3.1.1.32
   H2O + phosphatidylethanolamine dioctadecanoyl n C180 → 2 Acyl sn glycero 3 phosphoethanolamine n C180 + H + octadecanoate n C180  (periplasm)

136. Phospholipase A1 phosphatidylethanolamine n C181 periplasm
   H2O + phosphatidylethanolamine dioctadec 11 enoyl n C181 → 2 Acyl sn glycero 3 phosphoethanolamine n C181 + H + vaccenic_acid  (periplasm)

137. Phospholipase A2 phosphatidylethanolamine n C160 periplasm
   H2O + phosphatidylethanolamine dihexadecanoyl n C160 → 1 Acyl sn glycero 3 phosphoethanolamine n C160 + H + Hexadecanoate n C160  (periplasm)

138. Lysophospholipase L1 2 acylglycerophosphoethanolamine n C160 periplasm
   1 Acyl sn glycero 3 phosphoethanolamine n C160 + H2O → sn Glycero 3 phosphoethanolamine + H + Hexadecanoate n C160  (periplasm)
   Genes: PP_2318

139. Phospholipase A2 phosphatidylethanolamine n C161 periplasm
   H2O + phosphatidylethanolamine dihexadec 9enoyl n C161 → 1 Acyl sn glycero 3 phosphoethanolamine n C161 + H + Hexadecenoate n C161  (periplasm)

140. Lysophospholipase L1 2 acylglycerophosphoethanolamine n C161 periplasm
   1 Acyl sn glycero 3 phosphoethanolamine n C161 + H2O → sn Glycero 3 phosphoethanolamine + H + Hexadecenoate n C161  (periplasm)
   Genes: PP_2318

141. Phospholipase A2 phosphatidylethanolamine n C180 periplasm
   H2O + phosphatidylethanolamine dioctadecanoyl n C180 → 1 Acyl sn glycero 3 phosphoethanolamine n C180 + H + octadecanoate n C180  (periplasm)

142. Lysophospholipase L1 2 acylglycerophosphoethanolamine n C180 periplasm
   1 Acyl sn glycero 3 phosphoethanolamine n C180 + H2O → sn Glycero 3 phosphoethanolamine + H + octadecanoate n C180  (periplasm)
   Genes: PP_2318

143. Phospholipase A2 phosphatidylethanolamine n C181 periplasm
   H2O + phosphatidylethanolamine dioctadec 11 enoyl n C181 → 1 Acyl sn glycero 3 phosphoethanolamine n C181 + H + vaccenic_acid  (periplasm)

144. Lysophospholipase L1 2 acylglycerophosphoethanolamine n C181 periplasm
   1 Acyl sn glycero 3 phosphoethanolamine n C181 + H2O → sn Glycero 3 phosphoethanolamine + H + vaccenic_acid  (periplasm)
   Genes: PP_2318